A KEGG organism pathway
Organism: Pistacia vera (pistachio) (Eukaryotes > Plants > Eudicots > Sumac family)
Projected from a reference pathway through KEGG orthologs, so not all of it need apply to this organism.

Reaction sequence 1
1. Acetyl-[acyl-carrier protein] + Malonyl-[acyl-carrier protein] => Acetoacetyl-[acp]. Acetyl-[acyl-carrier protein] + Malonyl-[acyl-carrier protein] <=> Acetoacetyl-[acp] + CO2 + Acyl-carrier protein (R04355, EC 2.3.1.179). Catalysed by 3-oxoacyl-[acyl-carrier-protein] synthase II: 116112508, 116117966, 116118412, 116120278, 116130937, 116130942, 116138070, 116139392.
2. Acetoacetyl-[acp] => (3R)-3-Hydroxybutanoyl-[acyl-carrier protein]. (3R)-3-Hydroxybutanoyl-[acyl-carrier protein] + NADP+ <=> Acetoacetyl-[acp] + NADPH + H+ (R04533, EC 1.1.1.100). Catalysed by 3-oxoacyl-[acyl-carrier protein] reductase: 116113569, 116123113, 116123126, 116128344, 116128417.
3. (3R)-3-Hydroxybutanoyl-[acyl-carrier protein] => But-2-enoyl-[acyl-carrier protein]. (3R)-3-Hydroxybutanoyl-[acyl-carrier protein] <=> But-2-enoyl-[acyl-carrier protein] + H2O (R04428, EC 4.2.1.59). Catalysed by 3-hydroxyacyl-[acyl-carrier-protein] dehydratase: 116109099.
4. But-2-enoyl-[acyl-carrier protein] => Butyryl-[acp]. Butyryl-[acp] + NAD+ <=> But-2-enoyl-[acyl-carrier protein] + NADH + H+ (R04429, EC 1.3.1.9). Catalysed by enoyl-[acyl-carrier protein] reductase I: 116136622, 116141706. Alternatively: Butyryl-[acp] + NADP+ <=> But-2-enoyl-[acyl-carrier protein] + NADPH + H+ (R04430, EC 1.3.1.10, 1.3.1.-). Catalysed by enoyl-[acyl-carrier protein] reductase I: 116136622, 116141706; mitochondrial enoyl-[acyl-carrier protein] reductase / trans-2-enoyl-CoA reductase: 116109496, 116121715.
5. Butyryl-[acp] + Malonyl-[acyl-carrier protein] => 3-Oxohexanoyl-[acp]. Butyryl-[acp] + Malonyl-[acyl-carrier protein] <=> 3-Oxohexanoyl-[acp] + CO2 + Acyl-carrier protein (R04952, EC 2.3.1.179). Catalysed by 3-oxoacyl-[acyl-carrier-protein] synthase II: 116112508, 116117966, 116118412, 116120278, 116130937, 116130942, 116138070, 116139392.
6. 3-Oxohexanoyl-[acp] => (3R)-3-Hydroxyhexanoyl-[acyl-carrier protein]. (3R)-3-Hydroxyhexanoyl-[acyl-carrier protein] + NADP+ <=> 3-Oxohexanoyl-[acp] + NADPH + H+ (R04953, EC 1.1.1.100). Catalysed by 3-oxoacyl-[acyl-carrier protein] reductase: 116113569, 116123113, 116123126, 116128344, 116128417.
7. (3R)-3-Hydroxyhexanoyl-[acyl-carrier protein] => trans-Hex-2-enoyl-[acp]. (3R)-3-Hydroxyhexanoyl-[acyl-carrier protein] <=> trans-Hex-2-enoyl-[acp] + H2O (R04954, EC 4.2.1.59). Catalysed by 3-hydroxyacyl-[acyl-carrier-protein] dehydratase: 116109099.
8. trans-Hex-2-enoyl-[acp] => Hexanoyl-[acp]. Hexanoyl-[acp] + NAD+ <=> trans-Hex-2-enoyl-[acp] + NADH + H+ (R04955, EC 1.3.1.9). Catalysed by enoyl-[acyl-carrier protein] reductase I: 116136622, 116141706. Alternatively: Hexanoyl-[acp] + NADP+ <=> trans-Hex-2-enoyl-[acp] + NADPH + H+ (R04956, EC 1.3.1.10, 1.3.1.-). Catalysed by enoyl-[acyl-carrier protein] reductase I: 116136622, 116141706; mitochondrial enoyl-[acyl-carrier protein] reductase / trans-2-enoyl-CoA reductase: 116109496, 116121715.
9. Hexanoyl-[acp] + Malonyl-[acyl-carrier protein] => 3-Oxooctanoyl-[acp]. Hexanoyl-[acp] + Malonyl-[acyl-carrier protein] <=> 3-Oxooctanoyl-[acp] + CO2 + Acyl-carrier protein (R04957, EC 2.3.1.179). Catalysed by 3-oxoacyl-[acyl-carrier-protein] synthase II: 116112508, 116117966, 116118412, 116120278, 116130937, 116130942, 116138070, 116139392.
10. 3-Oxooctanoyl-[acp] => (3R)-3-Hydroxyoctanoyl-[acyl-carrier protein]. (3R)-3-Hydroxyoctanoyl-[acyl-carrier protein] + NADP+ <=> 3-Oxooctanoyl-[acp] + NADPH + H+ (R04536, EC 1.1.1.100). Catalysed by 3-oxoacyl-[acyl-carrier protein] reductase: 116113569, 116123113, 116123126, 116128344, 116128417.
11. (3R)-3-Hydroxyoctanoyl-[acyl-carrier protein] => trans-Oct-2-enoyl-[acp]. (3R)-3-Hydroxyoctanoyl-[acyl-carrier protein] <=> trans-Oct-2-enoyl-[acp] + H2O (R04537, EC 4.2.1.59). Catalysed by 3-hydroxyacyl-[acyl-carrier-protein] dehydratase: 116109099.
12. trans-Oct-2-enoyl-[acp] => Octanoyl-[acp]. Octanoyl-[acp] + NAD+ <=> trans-Oct-2-enoyl-[acp] + NADH + H+ (R04958, EC 1.3.1.9). Catalysed by enoyl-[acyl-carrier protein] reductase I: 116136622, 116141706. Alternatively: Octanoyl-[acp] + NADP+ <=> trans-Oct-2-enoyl-[acp] + NADPH + H+ (R04959, EC 1.3.1.10, 1.3.1.-). Catalysed by enoyl-[acyl-carrier protein] reductase I: 116136622, 116141706; mitochondrial enoyl-[acyl-carrier protein] reductase / trans-2-enoyl-CoA reductase: 116109496, 116121715.
13. Octanoyl-[acp] + Malonyl-[acyl-carrier protein] => 3-Oxodecanoyl-[acp]. Octanoyl-[acp] + Malonyl-[acyl-carrier protein] <=> 3-Oxodecanoyl-[acp] + CO2 + Acyl-carrier protein (R04960, EC 2.3.1.179). Catalysed by 3-oxoacyl-[acyl-carrier-protein] synthase II: 116112508, 116117966, 116118412, 116120278, 116130937, 116130942, 116138070, 116139392.
14. 3-Oxodecanoyl-[acp] => (3R)-3-Hydroxydecanoyl-[acyl-carrier protein]. (3R)-3-Hydroxydecanoyl-[acyl-carrier protein] + NADP+ <=> 3-Oxodecanoyl-[acp] + NADPH (R04534, EC 1.1.1.100). Catalysed by 3-oxoacyl-[acyl-carrier protein] reductase: 116113569, 116123113, 116123126, 116128344, 116128417.
15. (3R)-3-Hydroxydecanoyl-[acyl-carrier protein] => trans-Dec-2-enoyl-[acp]. (3R)-3-Hydroxydecanoyl-[acyl-carrier protein] <=> trans-Dec-2-enoyl-[acp] + H2O (R04535, EC 4.2.1.59). Catalysed by 3-hydroxyacyl-[acyl-carrier-protein] dehydratase: 116109099.
16. trans-Dec-2-enoyl-[acp] => Decanoyl-[acp]. Decanoyl-[acp] + NAD+ <=> trans-Dec-2-enoyl-[acp] + NADH + H+ (R04961, EC 1.3.1.9). Catalysed by enoyl-[acyl-carrier protein] reductase I: 116136622, 116141706. Alternatively: Decanoyl-[acp] + NADP+ <=> trans-Dec-2-enoyl-[acp] + NADPH + H+ (R04962, EC 1.3.1.10, 1.3.1.-). Catalysed by enoyl-[acyl-carrier protein] reductase I: 116136622, 116141706; mitochondrial enoyl-[acyl-carrier protein] reductase / trans-2-enoyl-CoA reductase: 116109496, 116121715.
17. Decanoyl-[acp] + Malonyl-[acyl-carrier protein] => 3-Oxododecanoyl-[acp]. Decanoyl-[acp] + Malonyl-[acyl-carrier protein] <=> 3-Oxododecanoyl-[acp] + CO2 + Acyl-carrier protein (R04963, EC 2.3.1.179). Catalysed by 3-oxoacyl-[acyl-carrier-protein] synthase II: 116112508, 116117966, 116118412, 116120278, 116130937, 116130942, 116138070, 116139392.
18. 3-Oxododecanoyl-[acp] => (3R)-3-Hydroxydodecanoyl-[acyl-carrier protein]. (3R)-3-Hydroxydodecanoyl-[acyl-carrier protein] + NADP+ <=> 3-Oxododecanoyl-[acp] + NADPH + H+ (R04964, EC 1.1.1.100). Catalysed by 3-oxoacyl-[acyl-carrier protein] reductase: 116113569, 116123113, 116123126, 116128344, 116128417.
19. (3R)-3-Hydroxydodecanoyl-[acyl-carrier protein] => trans-Dodec-2-enoyl-[acp]. (3R)-3-Hydroxydodecanoyl-[acyl-carrier protein] <=> trans-Dodec-2-enoyl-[acp] + H2O (R04965, EC 4.2.1.59). Catalysed by 3-hydroxyacyl-[acyl-carrier-protein] dehydratase: 116109099.
20. trans-Dodec-2-enoyl-[acp] => Dodecanoyl-[acyl-carrier protein]. Dodecanoyl-[acyl-carrier protein] + NAD+ <=> trans-Dodec-2-enoyl-[acp] + NADH + H+ (R04724, EC 1.3.1.9). Catalysed by enoyl-[acyl-carrier protein] reductase I: 116136622, 116141706. Alternatively: Dodecanoyl-[acyl-carrier protein] + NADP+ <=> trans-Dodec-2-enoyl-[acp] + NADPH + H+ (R04725, EC 1.3.1.10, 1.3.1.-). Catalysed by enoyl-[acyl-carrier protein] reductase I: 116136622, 116141706; mitochondrial enoyl-[acyl-carrier protein] reductase / trans-2-enoyl-CoA reductase: 116109496, 116121715.
21. Dodecanoyl-[acyl-carrier protein] + Malonyl-[acyl-carrier protein] => 3-Oxotetradecanoyl-[acp]. Dodecanoyl-[acyl-carrier protein] + Malonyl-[acyl-carrier protein] <=> 3-Oxotetradecanoyl-[acp] + CO2 + Acyl-carrier protein (R04726, EC 2.3.1.179). Catalysed by 3-oxoacyl-[acyl-carrier-protein] synthase II: 116112508, 116117966, 116118412, 116120278, 116130937, 116130942, 116138070, 116139392.
22. 3-Oxotetradecanoyl-[acp] => (3R)-3-Hydroxytetradecanoyl-[acyl-carrier protein]. (3R)-3-Hydroxytetradecanoyl-[acyl-carrier protein] + NADP+ <=> 3-Oxotetradecanoyl-[acp] + NADPH + H+ (R04566, EC 1.1.1.100). Catalysed by 3-oxoacyl-[acyl-carrier protein] reductase: 116113569, 116123113, 116123126, 116128344, 116128417.
23. (3R)-3-Hydroxytetradecanoyl-[acyl-carrier protein] => trans-Tetradec-2-enoyl-[acp]. (3R)-3-Hydroxytetradecanoyl-[acyl-carrier protein] <=> trans-Tetradec-2-enoyl-[acp] + H2O (R04568, EC 4.2.1.59). Catalysed by 3-hydroxyacyl-[acyl-carrier-protein] dehydratase: 116109099.
24. trans-Tetradec-2-enoyl-[acp] => Tetradecanoyl-[acp]. Tetradecanoyl-[acp] + NAD+ <=> trans-Tetradec-2-enoyl-[acp] + NADH + H+ (R04966, EC 1.3.1.9). Catalysed by enoyl-[acyl-carrier protein] reductase I: 116136622, 116141706. Alternatively: Tetradecanoyl-[acp] + NADP+ <=> trans-Tetradec-2-enoyl-[acp] + NADPH + H+ (R04967, EC 1.3.1.10, 1.3.1.-). Catalysed by enoyl-[acyl-carrier protein] reductase I: 116136622, 116141706; mitochondrial enoyl-[acyl-carrier protein] reductase / trans-2-enoyl-CoA reductase: 116109496, 116121715.
25. Tetradecanoyl-[acp] + Malonyl-[acyl-carrier protein] => 3-Oxohexadecanoyl-[acp]. Tetradecanoyl-[acp] + Malonyl-[acyl-carrier protein] <=> 3-Oxohexadecanoyl-[acp] + CO2 + Acyl-carrier protein (R04968, EC 2.3.1.179). Catalysed by 3-oxoacyl-[acyl-carrier-protein] synthase II: 116112508, 116117966, 116118412, 116120278, 116130937, 116130942, 116138070, 116139392.
26. 3-Oxohexadecanoyl-[acp] => (3R)-3-Hydroxypalmitoyl-[acyl-carrier protein]. (3R)-3-Hydroxypalmitoyl-[acyl-carrier protein] + NADP+ <=> 3-Oxohexadecanoyl-[acp] + NADPH + H+ (R04543, EC 1.1.1.100). Catalysed by 3-oxoacyl-[acyl-carrier protein] reductase: 116113569, 116123113, 116123126, 116128344, 116128417.
27. (3R)-3-Hydroxypalmitoyl-[acyl-carrier protein] => trans-Hexadec-2-enoyl-[acp]. (3R)-3-Hydroxypalmitoyl-[acyl-carrier protein] <=> trans-Hexadec-2-enoyl-[acp] + H2O (R04544, EC 4.2.1.59). Catalysed by 3-hydroxyacyl-[acyl-carrier-protein] dehydratase: 116109099.
28. trans-Hexadec-2-enoyl-[acp] => Hexadecanoyl-[acp]. Hexadecanoyl-[acp] + NAD+ <=> trans-Hexadec-2-enoyl-[acp] + NADH + H+ (R04969, EC 1.3.1.9). Catalysed by enoyl-[acyl-carrier protein] reductase I: 116136622, 116141706. Alternatively: Hexadecanoyl-[acp] + NADP+ <=> trans-Hexadec-2-enoyl-[acp] + NADPH + H+ (R04970, EC 1.3.1.10, 1.3.1.-). Catalysed by enoyl-[acyl-carrier protein] reductase I: 116136622, 116141706; mitochondrial enoyl-[acyl-carrier protein] reductase / trans-2-enoyl-CoA reductase: 116109496, 116121715.

Reaction sequence 2
1. Palmitoyl-CoA => trans-Hexadec-2-enoyl-CoA. Palmitoyl-CoA + FAD <=> trans-Hexadec-2-enoyl-CoA + FADH2 (R01279, EC 1.3.8.7). Catalysed by acyl-CoA dehydrogenase: 116135628.
2. trans-Hexadec-2-enoyl-CoA <=> (S)-3-Hydroxyhexadecanoyl-CoA. (S)-3-Hydroxyhexadecanoyl-CoA <=> trans-Hexadec-2-enoyl-CoA + H2O (R04738, EC 4.2.1.17). Catalysed by enoyl-CoA hydratase: 116115774; enoyl-CoA hydratase/3-hydroxyacyl-CoA dehydrogenase: 116116793, 116135578, 116135612.
3. (S)-3-Hydroxyhexadecanoyl-CoA <=> 3-Oxopalmitoyl-CoA. (S)-3-Hydroxyhexadecanoyl-CoA + NAD+ <=> 3-Oxopalmitoyl-CoA + NADH + H+ (R04737, EC 1.1.1.211, 1.1.1.35). Catalysed by enoyl-CoA hydratase/3-hydroxyacyl-CoA dehydrogenase: 116116793, 116135578, 116135612.
4. 3-Oxopalmitoyl-CoA <=> Tetradecanoyl-CoA + Acetyl-CoA. Tetradecanoyl-CoA + Acetyl-CoA <=> CoA + 3-Oxopalmitoyl-CoA (R03991, EC 2.3.1.16). Catalysed by acetyl-CoA acyltransferase 1: 116107329, 116136762.
5. Tetradecanoyl-CoA => trans-Tetradec-2-enoyl-CoA. Tetradecanoyl-CoA + FAD <=> trans-Tetradec-2-enoyl-CoA + FADH2 (R03990, EC 1.3.8.7). Catalysed by acyl-CoA dehydrogenase: 116135628.
6. trans-Tetradec-2-enoyl-CoA <=> (S)-3-Hydroxytetradecanoyl-CoA. (S)-3-Hydroxytetradecanoyl-CoA <=> trans-Tetradec-2-enoyl-CoA + H2O (R04740, EC 4.2.1.17). Catalysed by enoyl-CoA hydratase: 116115774; enoyl-CoA hydratase/3-hydroxyacyl-CoA dehydrogenase: 116116793, 116135578, 116135612.
7. (S)-3-Hydroxytetradecanoyl-CoA <=> 3-Oxotetradecanoyl-CoA. (S)-3-Hydroxytetradecanoyl-CoA + NAD+ <=> 3-Oxotetradecanoyl-CoA + NADH (R04739, EC 1.1.1.211, 1.1.1.35). Catalysed by enoyl-CoA hydratase/3-hydroxyacyl-CoA dehydrogenase: 116116793, 116135578, 116135612.
8. 3-Oxotetradecanoyl-CoA <=> Lauroyl-CoA + Acetyl-CoA. Lauroyl-CoA + Acetyl-CoA <=> CoA + 3-Oxotetradecanoyl-CoA (R03858, EC 2.3.1.16). Catalysed by acetyl-CoA acyltransferase 1: 116107329, 116136762.
9. Lauroyl-CoA => 2-trans-Dodecenoyl-CoA. Lauroyl-CoA + FAD <=> 2-trans-Dodecenoyl-CoA + FADH2 (R03857, EC 1.3.8.7). Catalysed by acyl-CoA dehydrogenase: 116135628.
10. 2-trans-Dodecenoyl-CoA <=> (S)-3-Hydroxydodecanoyl-CoA. (S)-3-Hydroxydodecanoyl-CoA <=> 2-trans-Dodecenoyl-CoA + H2O (R04170, EC 4.2.1.17). Catalysed by enoyl-CoA hydratase: 116115774; enoyl-CoA hydratase/3-hydroxyacyl-CoA dehydrogenase: 116116793, 116135578, 116135612.
11. (S)-3-Hydroxydodecanoyl-CoA <=> 3-Oxododecanoyl-CoA. (S)-3-Hydroxydodecanoyl-CoA + NAD+ <=> 3-Oxododecanoyl-CoA + NADH + H+ (R04741, EC 1.1.1.211, 1.1.1.35). Catalysed by enoyl-CoA hydratase/3-hydroxyacyl-CoA dehydrogenase: 116116793, 116135578, 116135612.
12. 3-Oxododecanoyl-CoA <=> Decanoyl-CoA + Acetyl-CoA. Decanoyl-CoA + Acetyl-CoA <=> CoA + 3-Oxododecanoyl-CoA (R04742, EC 2.3.1.16). Catalysed by acetyl-CoA acyltransferase 1: 116107329, 116136762.
13. Decanoyl-CoA => trans-Dec-2-enoyl-CoA. Decanoyl-CoA + FAD <=> trans-Dec-2-enoyl-CoA + FADH2 (R04754, EC 1.3.8.7). Catalysed by acyl-CoA dehydrogenase: 116135628.
14. trans-Dec-2-enoyl-CoA <=> (S)-Hydroxydecanoyl-CoA. (S)-Hydroxydecanoyl-CoA <=> trans-Dec-2-enoyl-CoA + H2O (R04744, EC 4.2.1.17). Catalysed by enoyl-CoA hydratase: 116115774; enoyl-CoA hydratase/3-hydroxyacyl-CoA dehydrogenase: 116116793, 116135578, 116135612.
15. (S)-Hydroxydecanoyl-CoA <=> 3-Oxodecanoyl-CoA. (S)-Hydroxydecanoyl-CoA + NAD+ <=> 3-Oxodecanoyl-CoA + NADH + H+ (R04743, EC 1.1.1.211, 1.1.1.35). Catalysed by enoyl-CoA hydratase/3-hydroxyacyl-CoA dehydrogenase: 116116793, 116135578, 116135612.
16. 3-Oxodecanoyl-CoA <=> Octanoyl-CoA + Acetyl-CoA. Octanoyl-CoA + Acetyl-CoA <=> CoA + 3-Oxodecanoyl-CoA (R03778, EC 2.3.1.16). Catalysed by acetyl-CoA acyltransferase 1: 116107329, 116136762.
17. Octanoyl-CoA => trans-Oct-2-enoyl-CoA. Octanoyl-CoA + FAD <=> trans-Oct-2-enoyl-CoA + FADH2 (R03777, EC 1.3.8.7). Catalysed by acyl-CoA dehydrogenase: 116135628.
18. trans-Oct-2-enoyl-CoA <=> (S)-3-Hydroxyoctanoyl-CoA. (S)-3-Hydroxyoctanoyl-CoA <=> trans-Oct-2-enoyl-CoA + H2O (R04746, EC 4.2.1.17). Catalysed by enoyl-CoA hydratase: 116115774; enoyl-CoA hydratase/3-hydroxyacyl-CoA dehydrogenase: 116116793, 116135578, 116135612.
19. (S)-3-Hydroxyoctanoyl-CoA <=> 3-Oxooctanoyl-CoA. (S)-3-Hydroxyoctanoyl-CoA + NAD+ <=> 3-Oxooctanoyl-CoA + NADH + H+ (R04745, EC 1.1.1.211, 1.1.1.35). Catalysed by enoyl-CoA hydratase/3-hydroxyacyl-CoA dehydrogenase: 116116793, 116135578, 116135612.
20. 3-Oxooctanoyl-CoA <=> Hexanoyl-CoA + Acetyl-CoA. Hexanoyl-CoA + Acetyl-CoA <=> CoA + 3-Oxooctanoyl-CoA (R04747, EC 2.3.1.16). Catalysed by acetyl-CoA acyltransferase 1: 116107329, 116136762.
21. Hexanoyl-CoA => trans-Hex-2-enoyl-CoA. Hexanoyl-CoA + FAD <=> trans-Hex-2-enoyl-CoA + FADH2 (R04751, EC 1.3.8.7). Catalysed by acyl-CoA dehydrogenase: 116135628.
22. trans-Hex-2-enoyl-CoA <=> (S)-Hydroxyhexanoyl-CoA. (S)-Hydroxyhexanoyl-CoA <=> trans-Hex-2-enoyl-CoA + H2O (R04749, EC 4.2.1.17). Catalysed by enoyl-CoA hydratase: 116115774; enoyl-CoA hydratase/3-hydroxyacyl-CoA dehydrogenase: 116116793, 116135578, 116135612.
23. (S)-Hydroxyhexanoyl-CoA <=> 3-Oxohexanoyl-CoA. (S)-Hydroxyhexanoyl-CoA + NAD+ <=> 3-Oxohexanoyl-CoA + NADH + H+ (R04748, EC 1.1.1.211, 1.1.1.35). Catalysed by enoyl-CoA hydratase/3-hydroxyacyl-CoA dehydrogenase: 116116793, 116135578, 116135612.
24. 3-Oxohexanoyl-CoA <=> Butanoyl-CoA + Acetyl-CoA. Acetyl-CoA + Butanoyl-CoA <=> CoA + 3-Oxohexanoyl-CoA (R01177, EC 2.3.1.16, 2.3.1.9). Catalysed by acetyl-CoA C-acetyltransferase: 116128798, 116132956; acetyl-CoA acyltransferase 1: 116107329, 116136762.
25. Butanoyl-CoA <=> Crotonoyl-CoA. Butanoyl-CoA + FAD <=> FADH2 + Crotonoyl-CoA (R01175, EC 1.3.8.7). Catalysed by acyl-CoA dehydrogenase: 116135628.
26. Crotonoyl-CoA <=> (S)-3-Hydroxybutanoyl-CoA. (S)-3-Hydroxybutanoyl-CoA <=> Crotonoyl-CoA + H2O (R03026, EC 4.2.1.17). Catalysed by enoyl-CoA hydratase: 116115774; enoyl-CoA hydratase/3-hydroxyacyl-CoA dehydrogenase: 116116793, 116135578, 116135612.
27. (S)-3-Hydroxybutanoyl-CoA <=> Acetoacetyl-CoA. (S)-3-Hydroxybutanoyl-CoA + NAD+ <=> Acetoacetyl-CoA + NADH + H+ (R01975, EC 1.1.1.35). Catalysed by enoyl-CoA hydratase/3-hydroxyacyl-CoA dehydrogenase: 116116793, 116135578, 116135612.
28. Acetoacetyl-CoA <=> Acetyl-CoA. 2 Acetyl-CoA <=> CoA + Acetoacetyl-CoA (R00238, EC 2.3.1.16, 2.3.1.9). Catalysed by acetyl-CoA C-acetyltransferase: 116128798, 116132956; acetyl-CoA acyltransferase 1: 116107329, 116136762.

Reaction sequence 3 (genes listed for only part of it)
1. Acetyl-CoA => Malonyl-CoA. ATP + Acetyl-CoA + HCO3- <=> ADP + Orthophosphate + Malonyl-CoA (R00742, EC 6.4.1.2). Catalysed by acetyl-CoA carboxylase, biotin carboxylase subunit: 116121012, 116122601, 116134954; acetyl-CoA carboxylase carboxyl transferase subunit alpha: 116134556; acetyl-CoA carboxylase carboxyl transferase subunit beta: accD (33127493); acetyl-CoA carboxylase biotin carboxyl carrier protein: 116107219, 116115634; acetyl-CoA carboxylase / biotin carboxylase 1: 116131523.
2. Malonyl-CoA => Malonyl-[acyl-carrier protein]. Malonyl-CoA + Acyl-carrier protein <=> CoA + Malonyl-[acyl-carrier protein] (R01626, EC 2.3.1.39). Catalysed by [acyl-carrier-protein] S-malonyltransferase: 116130211.
3. From the substrate of step 1: Acetyl-CoA => Acetyl-[acyl-carrier protein]. Reaction R01624. No gene is listed for this step.
4. Acetyl-[acyl-carrier protein] + Malonyl-[acyl-carrier protein] => Acetoacetyl-[acp]. Reaction R04355 (116112508, 116117966, 116118412, 116120278, 116130937, 116130942, 116138070, 116139392), as in step 1 of reaction sequence 1.
- Alternative to steps 3-4: Acetyl-CoA + Malonyl-[acyl-carrier protein] => Acetoacetyl-[acp]. Acetyl-CoA + Malonyl-[acyl-carrier protein] <=> Acetoacetyl-[acp] + CoA + CO2 (R10707, EC 2.3.1.180). Catalysed by 3-oxoacyl-[acyl-carrier-protein] synthase III: 116112833.

Further reactions
- trans-Hex-2-enoyl-CoA => Hexanoyl-CoA. trans-Hex-2-enoyl-CoA + NADPH + H+ <=> Hexanoyl-CoA + NADP+ (R06985, EC 1.3.1.38). Catalysed by mitochondrial enoyl-[acyl-carrier protein] reductase / trans-2-enoyl-CoA reductase: 116109496, 116121715.
- trans-Oct-2-enoyl-CoA => Octanoyl-CoA. Octanoyl-CoA + NADP+ <=> trans-Oct-2-enoyl-CoA + NADPH + H+ (R03776, EC 1.3.1.38). Catalysed by mitochondrial enoyl-[acyl-carrier protein] reductase / trans-2-enoyl-CoA reductase: 116109496, 116121715.
- trans-Dec-2-enoyl-CoA => Decanoyl-CoA. Decanoyl-CoA + NADP+ <=> trans-Dec-2-enoyl-CoA + NADPH + H+ (R04753, EC 1.3.1.38). Catalysed by mitochondrial enoyl-[acyl-carrier protein] reductase / trans-2-enoyl-CoA reductase: 116109496, 116121715.
- 2-trans-Dodecenoyl-CoA => Lauroyl-CoA. Lauroyl-CoA + NADP+ <=> 2-trans-Dodecenoyl-CoA + NADPH + H+ (R03856, EC 1.3.1.38). Catalysed by mitochondrial enoyl-[acyl-carrier protein] reductase / trans-2-enoyl-CoA reductase: 116109496, 116121715.
- trans-Tetradec-2-enoyl-CoA => Tetradecanoyl-CoA. Tetradecanoyl-CoA + NADP+ <=> trans-Tetradec-2-enoyl-CoA + NADPH + H+ (R03989, EC 1.3.1.38). Catalysed by mitochondrial enoyl-[acyl-carrier protein] reductase / trans-2-enoyl-CoA reductase: 116109496, 116121715.
- trans-Hexadec-2-enoyl-CoA => Palmitoyl-CoA. Palmitoyl-CoA + NADP+ <=> trans-Hexadec-2-enoyl-CoA + NADPH + H+ (R01278, EC 1.3.1.38). Catalysed by mitochondrial enoyl-[acyl-carrier protein] reductase / trans-2-enoyl-CoA reductase: 116109496, 116121715.
- (6Z,9Z,12Z,15Z,18Z,21Z)-3-Oxotetracosahexaenoyl-CoA => (4Z,7Z,10Z,13Z,16Z,19Z)-Docosahexaenoyl-CoA. (4Z,7Z,10Z,13Z,16Z,19Z)-Docosahexaenoyl-CoA + Acetyl-CoA <=> CoA + (6Z,9Z,12Z,15Z,18Z,21Z)-3-Oxotetracosahexaenoyl-CoA (R07937, EC 2.3.1.16). Catalysed by acetyl-CoA acyltransferase 1: 116107329, 116136762.
- (6Z,9Z,12Z,15Z,18Z)-3-Oxotetracosapentaenoyl-CoA => (4Z,7Z,10Z,13Z,16Z)-Docosapentaenoyl-CoA. (4Z,7Z,10Z,13Z,16Z)-Docosapentaenoyl-CoA + Acetyl-CoA <=> CoA + (6Z,9Z,12Z,15Z,18Z)-3-Oxotetracosapentaenoyl-CoA (R07953, EC 2.3.1.16). Catalysed by acetyl-CoA acyltransferase 1: 116107329, 116136762.
- Hexadecanoic acid => Palmitoyl-CoA. ATP + Hexadecanoic acid + CoA <=> AMP + Palmitoyl-CoA + Diphosphate (R01280, EC 6.2.1.3). Catalysed by long-chain-fatty-acid---CoA ligase: 116113813, 116118849, 116119382, 116119383, 116123538, 116128609, 116131730, 116132619, 116132951, 116135037, 116139718.
- Hexadecanoyl-[acp] => Hexadecanoic acid. Hexadecanoyl-[acp] + H2O <=> Acyl-carrier protein + Hexadecanoic acid (R01706, EC 3.1.2.14). Catalysed by fatty acyl-ACP thioesterase B: 116105440, 116118105, 116118107, 116121683, 116121693, 116121983, 116124154, 116143815.
- Hexadecanoyl-[acp] => 3-Oxostearoyl-[acp]. Hexadecanoyl-[acp] + Malonyl-[acyl-carrier protein] <=> 3-Oxostearoyl-[acp] + Acyl-carrier protein + CO2 (R07762, EC 2.3.1.179). Catalysed by 3-oxoacyl-[acyl-carrier-protein] synthase II: 116112508, 116117966, 116118412, 116120278, 116130937, 116130942, 116138070, 116139392.
- 3-Oxostearoyl-[acp] => (3R)-3-Hydroxyoctadecanoyl-[acyl-carrier protein]. 3-Oxostearoyl-[acp] + NADPH + H+ <=> (3R)-3-Hydroxyoctadecanoyl-[acyl-carrier protein] + NADP+ (R07763, EC 1.1.1.100). Catalysed by 3-oxoacyl-[acyl-carrier protein] reductase: 116113569, 116123113, 116123126, 116128344, 116128417.
- (3R)-3-Hydroxyoctadecanoyl-[acyl-carrier protein] => (2E)-Octadecenoyl-[acp]. (3R)-3-Hydroxyoctadecanoyl-[acyl-carrier protein] <=> (2E)-Octadecenoyl-[acp] + H2O (R07764, EC 2.3.1.-, 4.2.1.-). Catalysed by 3-hydroxyacyl-[acyl-carrier-protein] dehydratase: 116109099.
- (2E)-Octadecenoyl-[acp] => Octadecanoyl-[acyl-carrier protein]. (2E)-Octadecenoyl-[acp] + NADH + H+ <=> Octadecanoyl-[acyl-carrier protein] + NAD+ (R07765, EC 1.3.1.9). Catalysed by enoyl-[acyl-carrier protein] reductase I: 116136622, 116141706.
- Links Octadecanoyl-[acyl-carrier protein] and Oleoyl-[acyl-carrier protein]. Octadecanoyl-[acyl-carrier protein] + 2 Reduced ferredoxin + Oxygen + 2 H+ <=> Oleoyl-[acyl-carrier protein] + 2 Oxidized ferredoxin + 2 H2O (R03370, EC 1.14.19.2). Catalysed by acyl-[acyl-carrier protein] desaturase: 116117531, 116118899, 116118900, 116118901, 116118902, 116118903, 116118906, 116124812, 116124823, 116140283, 116140289, 116140291, 116140292.
- Palmitoyl-CoA => Hexadecanoic acid. Palmitoyl-CoA + H2O <=> CoA + Hexadecanoic acid (R01274, EC 3.1.2.22). Catalysed by palmitoyl-protein thioesterase: 116105627, 116146428, 116146471.
- 3-Oxostearoyl-CoA => 3-Hydroxyoctadecanoyl-CoA. 3-Oxostearoyl-CoA + NADPH + H+ <=> 3-Hydroxyoctadecanoyl-CoA + NADP+ (R07759, EC 1.1.1.330). Catalysed by 17beta-estradiol 17-dehydrogenase / very-long-chain 3-oxoacyl-CoA reductase: 116122099, 116122108, 116122111, 116128305, 116128476, 116128587, 116128793, 116128851, 116128859.
- 3-Hydroxyoctadecanoyl-CoA => (2E)-Octadecenoyl-CoA. 3-Hydroxyoctadecanoyl-CoA <=> (2E)-Octadecenoyl-CoA + H2O (R07760, EC 4.2.1.134). Catalysed by very-long-chain (3R)-3-hydroxyacyl-CoA dehydratase: 116105263, 116111289, 116119283, 116146392.
- (2E)-Octadecenoyl-CoA => Stearoyl-CoA. (2E)-Octadecenoyl-CoA + NADPH + H+ <=> Stearoyl-CoA + NADP+ (R07761, EC 1.3.1.93). Catalysed by very-long-chain enoyl-CoA reductase: 116117715.
- Links Oleoyl-CoA and Linoleoyl-CoA. Oleoyl-CoA + 2 Ferrocytochrome b5 + Oxygen + 2 H+ <=> Linoleoyl-CoA + 2 Ferricytochrome b5 + 2 H2O (R11043, EC 1.14.19.6). Catalysed by omega-6 fatty acid desaturase / acyl-lipid omega-6 desaturase (Delta-12 desaturase): 116125738, 116136611.
- Malonate => Malonyl-CoA. ATP + Malonate + CoA <=> AMP + Diphosphate + Malonyl-CoA (R12300, EC 6.2.1.76, 6.2.1.-). Catalysed by malonyl-CoA/methylmalonyl-CoA synthetase: 116136235.

The pathway described above: Fatty acid metabolism - Pistacia vera (pistachio)
KEGG pathway pvy01212
Class: Pathway map

Modules complete in this genome
- beta-Oxidation, acyl-CoA synthesis (M00086)
- Fatty acid elongation in endoplasmic reticulum (M00415)
- Fatty acid biosynthesis, initiation (M00082)
- Fatty acid biosynthesis, elongation (M00083)
- beta-Oxidation (M00087)
